Path2Models BMID000000140867: Arginine and proline metabolism
Organism: Gluconobacter oxydans (strain 621H)
48 reactions and 58 genes.
The model assigns no subsystems; reactions are grouped by the KEGG pathway of their KEGG reaction, so a group may be only a fragment of its pathway. Arrows are two-way because the pipeline did not curate directions.

- L-argininium(1+) + fumarate(2-) <=> (N(omega)-L-arginino)succinate(1-) in the intracellular. 2-(Nomega-L-arginino)succinate arginine-lyase (fumarate-forming) (EC 4.3.2.1), encoded by GOX1955 or MetaCyc_GHB3_1953_MONOMER. KEGG R01086.
- H(+) + diphosphate(3-) + AMP + (N(omega)-L-arginino)succinate(1-) <=> L-citrulline zwitterion + ATP + L-aspartate(1-) in the intracellular. L-Citrulline:L-aspartate ligase (AMP-forming) (EC 6.3.4.5), encoded by GOX0255 or MetaCyc_GHB3_255_MONOMER. KEGG R01954.
- H(+) + L-citrulline zwitterion + phosphate <=> L-ornithinium(1+) + carbamoyl phosphate(2-) in the intracellular. Carbamoyl-phosphate:L-ornithine carbamoyltransferase (EC 2.1.3.3), encoded by MetaCyc_GHB3_1234_MONOMER. KEGG R01398.
- L-ornithinium(1+) + N-acetyl-L-glutamate(2-) <=> N(2)-acetyl-L-ornithine zwitterion + L-glutamate in the intracellular. N2-Acetyl-L-ornithine:L-glutamate N-acetyltransferase (EC 2.3.1.35), encoded by GOX1676 or MetaCyc_GHB3_1674_MONOMER. KEGG R02282.
- 2-oxoglutarate + N(2)-acetyl-L-ornithine zwitterion <=> 2-acetamido-5-oxopentanoate + L-glutamate in the intracellular. N2-Acetyl-L-ornithine:2-oxoglutarate aminotransferase (EC 2.6.1.11), encoded by GOX1237 or MetaCyc_GHB3_1235_MONOMER. KEGG R02283.
- H(+) + N-acetyl-L-gamma-glutamyl phosphate(3-) + NADPH <=> 2-acetamido-5-oxopentanoate + NADP(+) + phosphate in the intracellular. N-acetyl-L-glutamate-5-semialdehyde:NADP+ 5-oxidoreductase (phosphrylating) (EC 1.2.1.38), encoded by GOX1444 or MetaCyc_GHB3_1442_MONOMER. KEGG R03443.
- 2 H2O + (S)-1-pyrroline-5-carboxylate + NADP(+) <=> H(+) + NADPH + L-glutamate in the intracellular. (S)-1-pyrroline-5-carboxylate:NADP+ oxidoreductase (EC 1.5.1.12), encoded by GOX2117 or MetaCyc_GHB3_2115_MONOMER. KEGG R00708.
- H(+) + L-glutamine zwitterion + ADP + phosphate <=> NH4(+) + ATP + L-glutamate in the intracellular. L-Glutamate:ammonia ligase (ADP-forming) (EC 6.3.1.2), encoded by GOX1101 or GOX2066 or MetaCyc_GHB3_1099_MONOMER. KEGG R00253.
- H2O + L-glutamine zwitterion <=> NH4(+) + L-glutamate in the intracellular. L-Glutamine amidohydrolase (EC 1.4.1.13, 1.4.7.1, 3.5.1.2, 3.5.1.38, 4.3.3.6, 6.3.5.4, 6.3.5.5), encoded by GOX2066 or GOX1101 or MetaCyc_GHB3_321_MONOMER or MetaCyc_GHB3_322_MONOMER or MetaCyc_GHB3_1849_MONOMER or MetaCyc_GHB3_1850_MONOMER or MetaCyc_GHB3_1962_MONOMER or MetaCyc_GHB3_2064_MONOMER. KEGG R00256.
- 2 H2O + (S)-1-pyrroline-5-carboxylate + NAD(+) <=> H(+) + NADH(2-) + L-glutamate in the intracellular. (S)-1-pyrroline-5-carboxylate:NAD+ oxidoreductase (EC 1.5.1.-, 1.5.1.12), encoded by GOX2117. KEGG R00707.
- H(+) + CoA + N-acetyl-L-glutamate(2-) <=> acetyl-CoA(4-) + L-glutamate in the intracellular. acetyl-CoA:L-glutamate N-acetyltransferase (EC 2.1.4.1, 2.3.1.1), encoded by GOX1676 or MetaCyc_GHB3_1674_MONOMER. KEGG R00259.
- H(+) + N-acetylputrescinium + CoA <=> putrescine + acetyl-CoA(4-) in the intracellular. acetyl-CoA:putrescine N-acetyltransferase (EC 2.3.1.57), encoded by MetaCyc_GHB3_6_MONOMER. KEGG R01154.
- H(+) + spermidine(3+) + 5'-S-methyl-5'-thioadenosine <=> putrescine + S-adenosylmethioninaminium in the intracellular. S-adenosylmethioninamine:putrescine 3-aminopropyltransferase (EC 2.5.1.16), encoded by GOX1091 or MetaCyc_GHB3_1089_MONOMER. KEGG R01920.
- H(+) + S-adenosyl-L-methionine <=> CO(2) + S-adenosylmethioninaminium in the intracellular. S-adenosyl-L-methionine carboxy-lyase [(5-deoxy-5-adenosyl)(3-aminopropyl)methylsulfonium-forming] (EC 4.1.1.50), encoded by GOX1090 or MetaCyc_GHB3_1088_MONOMER. KEGG R00178.
- H(+) + 5'-S-methyl-5'-thioadenosine + spermine(4+) <=> spermidine(3+) + S-adenosylmethioninaminium in the intracellular. S-adenosylmethioninamine:spermidine 3-aminopropyltransferase (EC 2.5.1.16, 2.5.1.22), encoded by GOX1091 or MetaCyc_GHB3_1089_MONOMER. KEGG R02869.
- H(+) + L-ornithinium(1+) <=> putrescine + CO(2) in the intracellular. L-ornithine carboxy-lyase (putrescine-forming) (EC 4.1.1.17), encoded by GOX0440 or MetaCyc_GHB3_440_MONOMER. KEGG R00670.
- 2 H(+) + carbamoyl phosphate(2-) + ADP <=> CO(2) + NH4(+) + ATP in the intracellular. ATP:carbamate phosphotransferase (EC 2.7.2.2), no gene assigned. KEGG R00150.
- 2 H(+) + N(2)-(3-carboxylatopropionyl)-L-arginine(1-) + 2 H2O <=> N(2)-succinyl-L-ornithinate(1-) + CO(2) + 2 NH4(+) in the intracellular. N2-succinyl-L-arginine iminohydrolase (decarboxylating) (EC 2.6.1.69, 3.5.3.23), no gene assigned. KEGG R04189.
- 2 H(+) + N-carbamoylsarcosinate + H2O <=> CO(2) + NH4(+) + sarcosine in the intracellular. N-Carbamoylsarcosine amidohydrolase (EC 3.5.1.59), no gene assigned. KEGG R01563.
- H(+) + creatinine + H2O <=> NH4(+) + N-methylhydantoin in the intracellular. Creatinine iminohydrolase (EC 3.5.4.1, 3.5.4.21), encoded by GOX0799. KEGG R02922.
- 2 H(+) + N-carbamoylsarcosinate + ADP + phosphate <=> N-methylhydantoin + 2 H2O + ATP in the intracellular. N-Methylimidazolidine-2,4-dione amidohydrolase (ATP-hydrolysing) (EC 3.5.2.14), encoded by GOX0216 or GOX0217 or MetaCyc_GHB3_216_MONOMER or MetaCyc_GHB3_217_MONOMER. KEGG R03187.
- H2O + NAD(+) + L-glutamate <=> H(+) + NADH(2-) + NH4(+) + 2-oxoglutarate in the intracellular. L-glutamate:NAD+ oxidoreductase (deaminating) (EC 1.4.1.2, 1.4.1.3, 1.4.1.4), encoded by GOX0190 or GOX1851 or GOX1852. KEGG R00243.
- 2-oxoglutarate + 4-hydroxy-L-glutamate(1-) <=> L-glutamate + D-4-hydroxy-2-oxoglutarate in the intracellular. L-erythro-4-hydroxyglutamate:2-oxoglutarate aminotransferase (EC 2.6.1.1, 2.6.1.23), encoded by GOX0190. KEGG R05052.
- pyruvate + glyoxylate <=> D-4-hydroxy-2-oxoglutarate in the intracellular. D-4-Hydroxy-2-oxoglutarate glyoxylate-lyase (EC 4.1.1.3, 4.1.2.14, 4.1.3.16), encoded by GOX0430. KEGG R00471.
- 4-hydroxy-L-glutamate(1-) + oxaloacetate <=> D-4-hydroxy-2-oxoglutarate + D-aspartate(1-) in the intracellular. D-Aspartate:2-oxoglutarate aminotransferase (EC 2.6.1.21), encoded by GOX0190. KEGG R05053.
- H2O + L-glutamic 5-semialdehyde zwitterion + NAD(+) <=> 2 H(+) + NADH(2-) + L-glutamate in the intracellular. L-Glutamate 5-semialdehyde:NAD+ oxidoreductase (EC 1.5.1.12), encoded by GOX2117. KEGG R00245.
- ATP + L-glutamate <=> L-gamma-glutamyl phosphate(2-) + ADP in the intracellular. ATP:L-glutamate 5-phosphotransferase (EC 2.7.2.11), encoded by GOX0142 or MetaCyc_GHB3_142_MONOMER. KEGG R00239.
- H(+) + L-gamma-glutamyl phosphate(2-) + NADPH <=> L-glutamic 5-semialdehyde zwitterion + NADP(+) + phosphate in the intracellular. L-glutamate-5-semialdehyde:NADP+ 5-oxidoreductase (phosphorylating) (EC 1.2.1.41), encoded by GOX1147 or MetaCyc_GHB3_1145_MONOMER. KEGG R03313.
- H(+) + H2O + (S)-1-pyrroline-5-carboxylate <=> L-glutamic 5-semialdehyde zwitterion in the intracellular. R03314, no gene assigned. KEGG R03314.
- 2 H(+) + (S)-1-pyrroline-5-carboxylate + NADPH <=> L-proline + NADP(+) in the intracellular. L-Proline:NADP+ 5-oxidoreductase (EC 1.5.1.2), encoded by GOX1131 or GOX2117 or MetaCyc_GHB3_1129_MONOMER. KEGG R01251.
- H(+) + H(+) + NADPH + 1-pyrroline-3-hydroxy-5-carboxylate <=> NADP(+) + trans-4-hydroxy-L-proline zwitterion in the intracellular. trans-4-Hydroxy-L-proline:NADP+ 5-oxidoreductase (EC 1.5.1.12, 1.5.1.2), encoded by GOX1131. KEGG R03293.
- H(+) + H(+) + NADH(2-) + 1-pyrroline-3-hydroxy-5-carboxylate <=> NAD(+) + trans-4-hydroxy-L-proline zwitterion in the intracellular. trans-4-Hydroxy-L-proline:NAD+ 5-oxidoreductase (EC 1.5.1.12, 1.5.1.2), encoded by GOX1131. KEGG R03291.
- H(+) + FADH2 + 1-pyrroline-3-hydroxy-5-carboxylate <=> trans-4-hydroxy-L-proline zwitterion + FAD in the intracellular. trans-4-Hydroxy-L-proline:(acceptor) oxidoreductase (EC 1.5.-.-, 1.5.1.12, 1.5.99.8), encoded by GOX1131. KEGG R03295.
- H(+) + H(+) + NADH(2-) + (S)-1-pyrroline-5-carboxylate <=> L-proline + NAD(+) in the intracellular. L-Proline:NAD+ 5-oxidoreductase (EC 1.5.1.2, 1.5.99.8), encoded by GOX1131 or GOX2117. KEGG R01248.
- 2 H2O + NAD(+) + 1-pyrroline-3-hydroxy-5-carboxylate <=> H(+) + NADH(2-) + 4-hydroxy-L-glutamate(1-) in the intracellular. L-1-Pyrroline-3-hydroxy-5-carboxylate:NAD+ oxidoreductase (EC 1.5.1.-, 1.5.1.12), encoded by GOX2117 or MetaCyc_GHB3_2115_MONOMER. KEGG R04444.
- 2 H2O + NADP(+) + 1-pyrroline-3-hydroxy-5-carboxylate <=> H(+) + 4-hydroxy-L-glutamate(1-) + NADPH in the intracellular. L-1-Pyrroline-3-hydroxy-5-carboxylate:NADP+ oxidoreductase (EC 1.5.1.12), encoded by GOX2117. KEGG R04445.
- H2O + L-4-hydroxyglutamate semialdehyde + NAD(+) <=> 2 H(+) + NADH(2-) + 4-hydroxy-L-glutamate(1-) in the intracellular. L-erythro-4-Hydroxyglutamate:NAD+ oxidoreductase (EC 1.5.1.12, 1.5.99.8), encoded by GOX2117. KEGG R05051.
- H2O + 4-ammoniobutanal + NAD(+) <=> 2 H(+) + NADH(2-) + 4-aminobutanoate in the intracellular. 4-aminobutanal:NAD+ 1-oxidoreductase (EC 1.2.1.-, 1.2.1.19, 1.2.1.3), encoded by GOX2110. KEGG R02549.
- H2O + 4-ammoniobutanal + NADP(+) <=> 2 H(+) + 4-aminobutanoate + NADPH in the intracellular. 4-Aminobutyraldehyde:NAD+ oxidoreductase (EC 1.2.1.3), encoded by GOX2110. KEGG R01986.
- 2 H(+) + NADH(2-) + 4-acetamidobutanoate <=> 4-acetamidobutanal + H2O + NAD(+) in the intracellular. N4-Acetylaminobutanal:NAD+ oxidoreductase (EC 1.2.1.3), encoded by GOX2110 or MetaCyc_GHB3_2672_MONOMER or MetaCyc_GHB3_497_MONOMER or MetaCyc_GHB3_567_MONOMER or MetaCyc_GHB3_583_MONOMER or MetaCyc_GHB3_1120_MONOMER or MetaCyc_GHB3_1710_MONOMER or MetaCyc_GHB3_2016_MONOMER or MetaCyc_GHB3_2108_MONOMER or MetaCyc_GHB3_2374_MONOMER. KEGG R05050.
- 2 H(+) + NADH(2-) + N-(3-carboxylatopropanoyl)-L-glutamate(3-) <=> N-succinyl-L-glutamic 5-semialdehyde(2-) + H2O + NAD(+) in the intracellular. N-succinyl-L-glutamate 5-semialdehyde:NAD+ oxidoreductase (EC 1.2.1.71), encoded by MetaCyc_GHB3_2672_MONOMER or MetaCyc_GHB3_567_MONOMER or MetaCyc_GHB3_583_MONOMER or MetaCyc_GHB3_1710_MONOMER or MetaCyc_GHB3_2016_MONOMER or MetaCyc_GHB3_2108_MONOMER or MetaCyc_GHB3_2374_MONOMER. KEGG R05049.
- N(2)-succinyl-L-ornithinate(1-) + 2-oxoglutarate <=> N-succinyl-L-glutamic 5-semialdehyde(2-) + L-glutamate in the intracellular. N2-succinyl-L-ornithine:2-oxoglutarate 5-aminotransferase (EC 2.6.1.81), encoded by MetaCyc_GHB3_1235_MONOMER. KEGG R04217.
- H2O + NADP(+) + L-glutamate <=> H(+) + NH4(+) + 2-oxoglutarate + NADPH in the intracellular. L-Glutamate:NADP+ oxidoreductase (deaminating) (EC 1.4.1.13, 1.4.1.2, 1.4.1.3, 1.4.1.4), encoded by GOX0190 or GOX1851 or GOX1852 or MetaCyc_GHB3_1849_MONOMER or MetaCyc_GHB3_1850_MONOMER. KEGG R00248.
- H2O + 4-guanidiniumylbutanamide(1+) <=> 4-guanidinobutanoic acid zwitterion + NH4(+) in the intracellular. 4-Guanidinobutanamide amidohydrolase (EC 3.5.1.4), encoded by MetaCyc_GHB3_1291_MONOMER. KEGG R03180.
- succinate(2-) + L-glutamate <=> N-(3-carboxylatopropanoyl)-L-glutamate(3-) + H2O in the intracellular. N-succinyl-L-glutamate amidohydrolase (EC 3.5.1.96), no gene assigned. KEGG R00411.
- H(+) + AH2 + (S)-1-pyrroline-5-carboxylate <=> L-proline + an oxidized electron acceptor in the intracellular. L-proline:(acceptor) oxidoreductase (EC 1.5.99.8), encoded by GOX2117 or GOX1131. KEGG R01253.
- H2O + N(2)-acetyl-L-ornithine zwitterion <=> L-ornithinium(1+) + acetate in the intracellular. N2-Acetyl-L-ornithine amidohydrolase (EC 3.5.1.14, 3.5.1.16), encoded by GOX1676 or MetaCyc_GHB3_385_MONOMER. KEGG R00669.
- ATP + N-acetyl-L-glutamate(2-) <=> N-acetyl-L-gamma-glutamyl phosphate(3-) + ADP in the intracellular. ATP:N-acetyl-L-glutamate 5-phosphotransferase (EC 2.7.2.8), encoded by GOX1829 or MetaCyc_GHB3_1827_MONOMER. KEGG R02649.

Genes: GOX0255, MetaCyc_GHB3_255_MONOMER, GOX1955, MetaCyc_GHB3_1953_MONOMER, GOX1101, GOX2066, MetaCyc_GHB3_1099_MONOMER, MetaCyc_GHB3_321_MONOMER, MetaCyc_GHB3_322_MONOMER, MetaCyc_GHB3_1849_MONOMER, MetaCyc_GHB3_1850_MONOMER, MetaCyc_GHB3_1962_MONOMER, MetaCyc_GHB3_2064_MONOMER, GOX2117, MetaCyc_GHB3_2115_MONOMER, GOX1091, MetaCyc_GHB3_1089_MONOMER, GOX1090, MetaCyc_GHB3_1088_MONOMER, GOX1676, MetaCyc_GHB3_1674_MONOMER, GOX1829, MetaCyc_GHB3_1827_MONOMER, GOX1444, MetaCyc_GHB3_1442_MONOMER, GOX1237, MetaCyc_GHB3_1235_MONOMER, GOX1131, MetaCyc_GHB3_1129_MONOMER, GOX0190, GOX0430, GOX0216, GOX0217, MetaCyc_GHB3_216_MONOMER, MetaCyc_GHB3_217_MONOMER, GOX0440, MetaCyc_GHB3_440_MONOMER, GOX0142, MetaCyc_GHB3_142_MONOMER, GOX1147, MetaCyc_GHB3_1145_MONOMER, GOX2110, MetaCyc_GHB3_2672_MONOMER, MetaCyc_GHB3_497_MONOMER, MetaCyc_GHB3_567_MONOMER, MetaCyc_GHB3_583_MONOMER, MetaCyc_GHB3_1120_MONOMER, MetaCyc_GHB3_1710_MONOMER, MetaCyc_GHB3_2016_MONOMER, MetaCyc_GHB3_2108_MONOMER, MetaCyc_GHB3_2374_MONOMER, GOX0799, MetaCyc_GHB3_385_MONOMER, GOX1851, GOX1852, MetaCyc_GHB3_1291_MONOMER, MetaCyc_GHB3_1234_MONOMER, MetaCyc_GHB3_6_MONOMER